One subsystem of 90245.4 (emmamglass/PATHGENN), a genome-scale metabolic model of Oligella urethralis: 7 reactions and 6 genes.
The model file names no subsystems; reactions are grouped by the subsystem or pathway that their identifiers have in BiGG, VMH, KEGG or MetaCyc, so a group may be only a fragment of its pathway.
Identifiers like lmoi:VV02_16325 are KEGG genes, often of other species, which seem to stand in for this genome's matching genes.

reaction | equation | compartment | EC | gene rule | PMID
4-isopropenyl-7-methyloxepan-2-one lactonohydrolase | (4S,7R)-4-Isopropenyl-7-methyl-2-oxo-oxepanone + H2O => (3S)-6-Hydroxy-3-isopropenyl-heptanoate + H+ | cytosol | 3.1.1.83 | lmoi:VV02_16325 or lmoi:VV02_08280 | -
cis-2-Methyl-5-isopropylhexa-2,5-dienoyl-CoA hydro-lyase | cis-2-Methyl-5-isopropylhexa-2,5-dienoyl-CoA + H2O <=> 3-Hydroxy-2,6-dimethyl-5-methylene-heptanoyl-CoA | cytosol | 4.2.1.17 | our:CEQ07_03085 or our:CEQ07_00290 or anx:ACH33_09500 | -
trans-2-Methyl-5-isopropylhexa-2,5-dienoyl-CoA hydro-lyase | trans-2-Methyl-5-isopropylhexa-2,5-dienoyl-CoA + H2O <=> 3-Hydroxy-2,6-dimethyl-5-methylene-heptanoyl-CoA | cytosol | 4.2.1.17 | our:CEQ07_03085 or our:CEQ07_00290 or anx:ACH33_09500 | -
limonene,NADPH:oxygen oxidoreductase | (+)-Limonene + NADPH + O2 + H+ => Limonene oxide + H2O + NADP | cytosol | 1.14.13.107 | sphd:HY78_18285 | -
(S)-limonene,NADH:oxygen oxidoreductase | Limonene + NADH + O2 + H+ => (4S)-Limonene-1,2-epoxide + H2O + NAD | cytosol | 1.14.13.107 | sphd:HY78_18285 | -
Limonene 1,2-Monooxygenase | NADH + O2 + H+ + (+)-Limonene => H2O + NAD + Limonene oxide | cytosol | 1.14.13.107 | sphd:HY78_18285 | -
(S)-limonene,NADPH:oxygen oxidoreductase | NADPH + O2 + H+ + Limonene => H2O + NADP + (4S)-Limonene-1,2-epoxide | cytosol | 1.14.13.107 | sphd:HY78_18285 | -

Subsystem: Limonene and pinene degradation